AGORA2 Escherichia coli KTE173: Nucleotide sugar metabolism
Organism: Escherichia coli KTE173
6 reactions and 17 genes.

1. GTP:alpha-D-glucose-1-phosphate guanylyltransferase (AGPGT)
   D-Glucose 1-phosphate + GTP + H+ → GDP-glucose + Diphosphate  (cytosol)
   Genes: A133_RS05410 or WP_000011610.1 or WP_000030748.1 or A133_RS16955

2. CDP-3,6-dideoxy-D-glucose 2-epimerase (DDOGE)
   CDP-3,6-dideoxy-D-glucose ⇌ CDP-3,6-dideoxy-D-mannose  (cytosol)
   Genes: A133_RS01215 or WP_000866670.1

3. ADP:glucose-1-phosphate adenylyltransferase (G1PAT)
   ADP + D-Glucose 1-phosphate + H+ ⇌ ADP alpha-D-glucoside(2-) + phosphate  (cytosol)
   Genes: WP_001090370.1

4. Glucose-1-Phosphate Thymidylyltransferase (G1PTT), EC 2.7.7.24
   dTTP + D-Glucose 1-phosphate + H+ → dTDP-glucose(2-) + Diphosphate  (cytosol)
   Genes: A133_RS01200 or A133_RS12055 or WP_000783975.1 or A133_RS11710

5. DTDPglucose 4, 6-Dehydratase (TDPGDH), EC 4.2.1.46
   dTDP-glucose(2-) → dTDP-4-dehydro-6-deoxy-alpha-D-glucose(2-) + H2O  (cytosol)
   Genes: A133_RS01205 or A133_RS11700 or WP_000699450.1 or WP_001226629.1

6. ATP:D-ribose-5-phosphate 1-phosphotransferase (R5PPT)
   ATP + alpha-D-Ribose 5-phosphate ⇌ ADP + H+ + D-Ribose 1,5-bisphosphate  (cytosol)
   Genes: WP_000068076.1 or A133_RS15150